AGORA2 Escherichia coli EPEC C342 62: Thiamine metabolism
Organism: Escherichia coli EPEC C342 62
15 reactions and 21 genes.

1. 4-amino-5-hydroxymethyl-2-methylpyrimidine synthetase (AHMMPS)
   5-amino-1-(5-phospho-D-ribosyl)imidazole + H2O => 4-Amino-5-hydroxymethyl-2-methylpyrimidine + glycolaldehyde + 0.5 O2 + phosphate  (cytosol)
   Genes: BE74_RS01635

2. hydroxymethylpyrimidine kinase (ATP) (HMPK1), EC 2.7.1.49
   4-Amino-5-hydroxymethyl-2-methylpyrimidine + ATP => 4-Amino-2-methyl-5-phosphomethylpyrimidine + ADP + H+  (cytosol)
   Genes: BE74_RS11780

3. phosphomethylpyrimidine kinase (PMPK), EC 2.7.4.7
   4-Amino-2-methyl-5-phosphomethylpyrimidine + ATP => 2-Methyl-4-amino-5-hydroxymethylpyrimidine diphosphate + ADP  (cytosol)
   Genes: 766166.3.2642_18.peg

4. thiamine-phosphate diphosphorylase (TMPPP), EC 2.5.1.3
   2-Methyl-4-amino-5-hydroxymethylpyrimidine diphosphate + 4-Methyl-5-(2-phosphoethyl)-thiazole + H+ => Diphosphate + Thiamin monophosphate  (cytosol)
   Genes: BE74_RS01640

5. Thiamin Phosphatase (THMP), EC 3.1.3.1, 3.1.3.100, 3.1.3.2
   H2O + Thiamin monophosphate => phosphate + Thiamin  (cytosol)

6. thiamine kinase (TMK), EC 2.7.1.89
   ATP + Thiamin => ADP + H+ + Thiamin monophosphate  (cytosol)
   Genes: WP_001116548.1 or BE74_RS0124520

7. thiamine-phosphate kinase (TMPK), EC 2.7.4.16
   ATP + Thiamin monophosphate => ADP + Thiamine diphosphate  (cytosol)
   Genes: BE74_RS20720 or WP_000742089.1

8. Thiamine-phosphate diphosphorylase (TMPPP_1)
   2-Methyl-4-amino-5-hydroxymethylpyrimidine diphosphate + 4-Methyl-5-[2-(phosphonooxy)ethyl]-1,3-thiazole-2-carboxylate + 2 H+ <=> CO2 + Diphosphate + Thiamin monophosphate  (cytosol)
   Genes: 766166.3.4910_5.peg

9. thiaminase (TMN), EC 3.5.99.2
   H2O + Thiamin => 4-Amino-5-hydroxymethyl-2-methylpyrimidine + 4-Methyl-5-(2-hydroxyethyl)-thiazole + H+  (cytosol)
   Genes: BE74_RS19390 or WP_000766900.1 or WP_001237072.1

10. hydroxyethylthiazole kinase (HETZK), EC 2.7.1.50
   4-Methyl-5-(2-hydroxyethyl)-thiazole + ATP => 4-Methyl-5-(2-phosphoethyl)-thiazole + ADP + H+  (cytosol)
   Genes: WP_001195605.1 or BE74_RS11775

11. 4-amino-2-methyl-5-phosphomethylpyrimidine synthetase (AMPMS2)
   5-amino-1-(5-phospho-D-ribosyl)imidazole + H2O + NAD+ => 4-Amino-2-methyl-5-phosphomethylpyrimidine + 2 Formate + 3 H+ + NADH  (cytosol)

12. 4-amino-2-methyl-5-phosphomethylpyrimidine synthetase (AMPMS3)
   5-amino-1-(5-phospho-D-ribosyl)imidazole + S-Adenosyl-L-methionine => 4-Amino-2-methyl-5-phosphomethylpyrimidine + carbon monoxide + 5-Deoxyadenosine + Formate + 2 H+ + L-methionine  (cytosol)
   Genes: 766166.3.4911_16.peg

13. tRNA uracil 4-sulfurtransferase (THII)
   Adenylyl-[ThiS protein] + S-sulfanylcysteine-[IscS protein] + NADPH <=> AMP + HS-[IscS protein] + NADP+ + Thiocarboxy-[ThiS protein]  (cytosol)
   Genes: 766166.3.620_21.peg

14. Thiazole synthase (DXYTST)
   1-deoxy-D-xylulose 5-phosphate + Iminoglycine + Thiocarboxy-[ThiS protein] <=> 2-[(2R,5Z)-2-Carboxy-4-methylthiazol-5(2H)-ylidene]ethyl phosphate + 2 H2O + H+ + [ThiS protein]  (cytosol)
   Genes: 766166.3.4907.peg

15. thiazole phosphate synthesis (THZPSN)
   ATP + L-cysteine + 1-deoxy-D-xylulose 5-phosphate + L-tyrosine => 4-Hydroxy-benzyl alcohol + 4-Methyl-5-(2-phosphoethyl)-thiazole + L-alanine + AMP + CO2 + H2O + H+ + Diphosphate  (cytosol)
   Genes: unknown gene and (BE74_RS01650 or WP_001166230.1) and unknown genes and BE74_RS01645 and BE74_RS01655

Genes: BE74_RS01635, 766166.3.4911_16.peg, 766166.3.4907.peg, WP_001195605.1, BE74_RS11775, BE74_RS11780, 766166.3.2642_18.peg, 766166.3.620_21.peg, BE74_RS01650, WP_001166230.1, BE74_RS01645, BE74_RS01655, WP_001116548.1, BE74_RS0124520, BE74_RS19390, WP_000766900.1, WP_001237072.1, BE74_RS20720, WP_000742089.1, BE74_RS01640, 766166.3.4910_5.peg